One subsystem of Path2Models BMID000000141813, a genome-scale metabolic model of Lysinibacillus sphaericus (strain C3-41): 41 reactions and 71 genes.
The model assigns no subsystems; reactions are grouped by the KEGG pathway of their KEGG reaction, so a group may be only a fragment of its pathway. Arrows are two-way because the pipeline did not curate directions.

1. Acetyl-CoA:acetyl-CoA C-acetyltransferase, EC 2.3.1.16, 2.3.1.9
   CoA + acetoacetyl-CoA(4-) <=> 2 acetyl-CoA(4-)  (intracellular)
   Genes: Bsph_0971 or Bsph_1701

2. acetyl-CoA:enzyme N6-(dihydrolipoyl)lysine S-acetyltransferase, EC 2.3.1.12
   dihydrolipoylprotein + acetyl-CoA(4-) <=> CoA + [Dihydrolipoyllysine-residue acetyltransferase] S-acetyldihydrolipoyllysine  (intracellular)
   Genes: Bsph_1365 or Bsph_1277 or Bsph_1363 or Bsph_1364 or Bsph_1366 or Bsph_3495

3. R03270, EC 1.2.4.1
   H(+) + [Dihydrolipoyllysine-residue acetyltransferase] S-acetyldihydrolipoyllysine + Thiamine diphosphate <=> 2-Hydroxyethyl-ThPP + Enzyme N6-(lipoyl)lysine  (intracellular)
   Genes: Bsph_1363 or Bsph_1364 or Bsph_1277 or Bsph_1365 or Bsph_1366 or Bsph_3495

4. pyruvate:thiamin diphosphate acetaldehydetransferase (decarboxylating), EC 1.2.4.1, 2.2.1.6, 4.1.1.1
   H(+) + H(+) + pyruvate + Thiamine diphosphate <=> CO(2) + 2-Hydroxyethyl-ThPP  (intracellular)
   Genes: Bsph_1363 or Bsph_1364 or Bsph_3388 or Bsph_3389 or Bsph_4726 or Bsph_1277 or Bsph_1365 or Bsph_1366 or Bsph_3495 or MetaCyc_GJEL_1409_MONOMER or MetaCyc_GJEL_1410_MONOMER

5. ATP:oxaloacetate carboxy-lyase (transphosphorylating;phosphoenolpyruvate-forming), EC 4.1.1.49
   CO(2) + ADP + phosphoenolpyruvate <=> ATP + oxaloacetate  (intracellular)
   Genes: Bsph_4252 or MetaCyc_GJEL_4221_MONOMER

6. (S)-malate:NAD+ oxidoreductase, EC 1.1.1.299, 1.1.1.37, 1.1.1.38
   H(+) + NADH(2-) + oxaloacetate <=> NAD(+) + (S)-malate  (intracellular)
   Genes: Bsph_2109 or Bsph_4120 or MetaCyc_GJEL_2138_MONOMER or MetaCyc_GJEL_4093_MONOMER

7. (S)-malate hydro-lyase (fumarate-forming), EC 4.2.1.2
   H2O + fumarate(2-) <=> (S)-malate  (intracellular)
   Genes: Bsph_0300 or Bsph_2397 or MetaCyc_GJEL_313_MONOMER or MetaCyc_GJEL_2415_MONOMER

8. (S)-malate:NAD+ oxidoreductase (decarboxylating), EC 1.1.1.38, 1.1.1.39, 1.1.1.40, 4.1.1.3
   NAD(+) + (S)-malate <=> NADH(2-) + CO(2) + pyruvate  (intracellular)
   Genes: Bsph_2148 or MetaCyc_GJEL_2175_MONOMER

9. pyruvate:ferredoxin 2-oxidoreductase (CoA-acetylating), EC 1.2.7.-, 1.2.7.1
   H(+) + CO(2) + reduced ferredoxin + acetyl-CoA(4-) <=> CoA + oxidized ferredoxin + pyruvate  (intracellular)
   Genes: Bsph_1277 or Bsph_1363 or Bsph_1364 or Bsph_1365 or Bsph_1366 or Bsph_3495

10. ATP:pyruvate 2-O-phosphotransferase, EC 2.7.1.40
   pyruvate + ATP <=> H(+) + ADP + phosphoenolpyruvate  (intracellular)
   Genes: Bsph_4126 or Bsph_4127 or Bsph_1935 or MetaCyc_GJEL_4098_MONOMER or MetaCyc_GJEL_4099_MONOMER

11. NTP:pyruvate O2-phosphotransferase, EC 2.7.1.40
   pyruvate + ribonucleoside triphosphate <=> ribonucleoside diphosphate + phosphoenolpyruvate  (intracellular)
   Genes: Bsph_4126 or Bsph_4127

12. phosphate:oxaloacetate carboxy-lyase (adding phosphate;phosphoenolpyruvate-forming), EC 4.1.1.31
   H(+) + oxaloacetate + phosphate <=> CO(2) + H2O + phosphoenolpyruvate  (intracellular)
   Genes: Bsph_4252

13. GTP:oxaloacetate carboxy-lyase (adding GTP;phosphoenolpyruvate-forming), EC 4.1.1.32
   H(+) + oxaloacetate + GTP <=> CO(2) + GDP(2-) + phosphoenolpyruvate  (intracellular)
   Genes: Bsph_4252

14. ITP:oxaloacetate carboxy-lyase (adding ITP; phosphoenolpyruvate-forming), EC 4.1.1.32, 4.1.1.49
   H(+) + CO(2) + phosphoenolpyruvate + IDP <=> ITP(3-) + oxaloacetate  (intracellular)
   Genes: Bsph_4252

15. Pyruvate:carbon-dioxide ligase (ADP-forming), EC 6.4.1.1
   pyruvate + ATP + bicarbonate <=> H(+) + oxaloacetate + ADP + phosphate  (intracellular)
   Genes: Bsph_1392 or MetaCyc_GJEL_1438_MONOMER

16. (S)-Malate:(acceptor) oxidoreductase, EC 1.1.5.4, 1.1.99.16
   H(+) + FAD + (S)-malate <=> H(+) + FADH2 + oxaloacetate  (intracellular)
   Genes: Bsph_4711

17. oxaloacetate carboxy-lyase (pyruvate-forming), EC 1.1.1.38, 1.1.1.40, 4.1.1.-, 4.1.1.3
   H(+) + oxaloacetate <=> CO(2) + pyruvate  (intracellular)
   Genes: Bsph_1392

18. (S)-Malate:NADP+ oxidoreductase(oxaloacetate-decarboxylating), EC 1.1.1.38, 1.1.1.39, 1.1.1.40, 4.1.1.3
   CO(2) + pyruvate + NADPH <=> NADP(+) + (S)-malate  (intracellular)
   Genes: MetaCyc_GJEL_2175_MONOMER

19. acetyl-CoA:glyoxylate C-acetyltransferase (thioester-hydrolysing, carboxymethyl-forming), EC 2.3.3.9, 4.1.3.2
   H2O + acetyl-CoA(4-) + glyoxylate <=> H(+) + CoA + (S)-malate  (intracellular)
   Genes: Bsph_0634 or MetaCyc_GJEL_663_MONOMER

20. (S)-malate:NADP+ oxidoreductase, EC 1.1.1.299, 1.1.1.82
   H(+) + oxaloacetate + NADPH <=> NADP(+) + (S)-malate  (intracellular)
   Genes: Bsph_2109 or Bsph_4120

21. Acetaldehyde:NADP+ oxidoreductase, EC 1.2.1.3, 1.2.1.4, 1.2.1.5
   H2O + NADP(+) + acetaldehyde <=> 2 H(+) + acetate + NADPH  (intracellular)
   Genes: Bsph_0114 or Bsph_0856 or Bsph_1280 or Bsph_1812 or Bsph_2215 or Bsph_4662

22. Acetaldehyde:NAD+ oxidoreductase, EC 1.17.1.4, 1.2.1.18, 1.2.1.19, 1.2.1.21, 1.2.1.22, 1.2.1.24, 1.2.1.28, 1.2.1.3, 1.2.1.31, 1.2.1.32, 1.2.1.36, 1.2.1.39, 1.2.1.41, 1.2.1.46, 1.2.1.47, 1.2.1.48, 1.2.1.5, 1.2.1.69, 1.2.1.8, 1.5.1.12
   H2O + acetaldehyde + NAD(+) <=> 2 H(+) + NADH(2-) + acetate  (intracellular)
   Genes: Bsph_0114 or Bsph_0856 or Bsph_1280 or Bsph_1812 or Bsph_2215 or Bsph_4662

23. ATP:acetate adenylyltransferase, EC 6.2.1.1
   H(+) + acetate + ATP <=> diphosphate(3-) + acetyl AMP  (intracellular)
   Genes: Bsph_4146 or Bsph_4196 or Bsph_4572

24. acetyl adenylate:CoA acetyltransferase, EC 6.2.1.1
   H(+) + AMP + acetyl-CoA(4-) <=> CoA + acetyl AMP  (intracellular)
   Genes: Bsph_4146 or Bsph_4196 or Bsph_4572

25. Acetyl phosphate phosphohydrolase, EC 3.6.1.7
   H2O + acetyl phosphate(2-) <=> H(+) + acetate + phosphate  (intracellular)
   Genes: Bsph_2794

26. Acetate:CoA ligase (ADP-forming), EC 6.2.1.13
   CoA + acetate + ATP <=> acetyl-CoA(4-) + ADP + phosphate  (intracellular)
   Genes: Bsph_4146 or Bsph_4196 or Bsph_4572

27. acetyl-CoA:3-methyl-2-oxobutanoate C-acetyltransferase (thioester-hydrolysing, carboxymethyl-forming), EC 2.3.3.13, 4.1.3.12
   H2O + acetyl-CoA(4-) + 3-methyl-2-oxobutanoate <=> H(+) + CoA + (2S)-2-isopropylmalate(2-)  (intracellular)
   Genes: Bsph_3386 or MetaCyc_GJEL_3371_MONOMER or MetaCyc_GJEL_4421_MONOMER or MetaCyc_GJEL_4422_MONOMER

28. Acetyl-CoA:carbon-dioxide ligase (ADP-forming), EC 6.4.1.2
   H(+) + malonyl-CoA(5-) + ADP + phosphate <=> acetyl-CoA(4-) + ATP + bicarbonate  (intracellular)
   Genes: Bsph_0900 or Bsph_2923 or Bsph_2924 or Bsph_3536 or Bsph_3537 or Bsph_4131 or Bsph_4132

29. Acetyl-CoA:formate C-acetyltransferase, EC 1.97.1.4, 2.3.1.54
   CoA + pyruvate <=> acetyl-CoA(4-) + formate  (intracellular)
   Genes: Bsph_1277 or Bsph_1363 or Bsph_1364 or Bsph_1365 or Bsph_1366 or Bsph_3495

30. acetyl-CoA:phosphate acetyltransferase, EC 2.3.1.8
   CoA + acetyl phosphate(2-) <=> acetyl-CoA(4-) + phosphate  (intracellular)
   Genes: MetaCyc_GJEL_2135_MONOMER

31. acetaldehyde:NAD+ oxidoreductase (CoA-acetylating), EC 1.2.1.10
   H(+) + NADH(2-) + acetyl-CoA(4-) <=> CoA + acetaldehyde + NAD(+)  (intracellular)

32. enzyme N6-(dihydrolipoyl)lysine:NAD+ oxidoreductase, EC 1.8.1.4
   H(+) + NADH(2-) + Enzyme N6-(lipoyl)lysine <=> dihydrolipoylprotein + NAD(+)  (intracellular)
   Genes: Bsph_1277 or Bsph_1366 or Bsph_3495 or Bsph_1641 or Bsph_1642 or Bsph_2785 or Bsph_2786 or Bsph_3492 or Bsph_3493 or Bsph_3494 or Bsph_1363 or Bsph_1364 or Bsph_1365

33. (R)-Lactate:NAD+ oxidoreductase, EC 1.1.1.28
   H(+) + NADH(2-) + pyruvate <=> (R)-lactate + NAD(+)  (intracellular)
   Genes: MetaCyc_GJEL_416_MONOMER

34. (R)-Lactate:ferricytochrome-c 2-oxidoreductase, EC 1.1.2.4
   2 H(+) + pyruvate + 2 ferrocytochrome c <=> 2 ferricytochrome c + (R)-lactate  (intracellular)
   Genes: Bsph_4084

35. (R)-S-Lactoylglutathione hydrolase, EC 3.1.2.6
   H(+) + (R)-lactate + glutathione <=> (R)-S-lactoylglutathionate(1-) + H2O  (intracellular)

36. (R)-S-Lactoylglutathione methylglyoxal-lyase (isomerizing), EC 4.4.1.5
   methylglyoxal + glutathione <=> (R)-S-lactoylglutathionate(1-)  (intracellular)
   Genes: Bsph_4690 or MetaCyc_GJEL_4689_MONOMER

37. (R)-Lactaldehyde:NAD+ 2-oxidoreductase, EC 1.2.1.21, 1.2.1.23
   H2O + NAD(+) + (R)-lactaldehyde <=> 2 H(+) + NADH(2-) + (R)-lactate  (intracellular)

38. (S)-Lactate:NAD+ oxidoreductase, EC 1.1.1.27
   H(+) + NADH(2-) + pyruvate <=> (S)-lactate + NAD(+)  (intracellular)
   Genes: MetaCyc_GJEL_4093_MONOMER

39. ATP:acetate phosphotransferase, EC 2.7.2.1, 2.7.2.15
   acetyl phosphate(2-) + ADP <=> acetate + ATP  (intracellular)
   Genes: MetaCyc_GJEL_2135_MONOMER

40. ATP:pyruvate,water phosphotransferase, EC 2.7.9.2
   H2O + pyruvate + ATP <=> 2 H(+) + AMP + phosphoenolpyruvate + phosphate  (intracellular)
   Genes: Bsph_4126 or Bsph_4127

41. Succinate:ubiquinone oxidoreductase, EC 1.3.5.1
   succinate(2-) + Ubiquinone <=> Ubiquinol + fumarate(2-)  (intracellular)
   Genes: Bsph_4052 or Bsph_4053 or Bsph_4054

Genes: Bsph_0114, Bsph_0856, Bsph_1280, Bsph_1812, Bsph_2215, Bsph_4662, Bsph_1363, Bsph_1364, Bsph_3388, Bsph_3389, Bsph_4726, Bsph_1277, Bsph_1365, Bsph_1366, Bsph_3495, MetaCyc_GJEL_1409_MONOMER, MetaCyc_GJEL_1410_MONOMER, Bsph_4126, Bsph_4127, Bsph_1935, MetaCyc_GJEL_4098_MONOMER, MetaCyc_GJEL_4099_MONOMER, Bsph_1641, Bsph_1642, Bsph_2785, Bsph_2786, Bsph_3492, Bsph_3493, Bsph_3494, Bsph_4252, MetaCyc_GJEL_4221_MONOMER, Bsph_0300, Bsph_2397, MetaCyc_GJEL_313_MONOMER, MetaCyc_GJEL_2415_MONOMER, Bsph_2109, Bsph_4120, MetaCyc_GJEL_2138_MONOMER, MetaCyc_GJEL_4093_MONOMER, Bsph_1392, MetaCyc_GJEL_1438_MONOMER, Bsph_0971, Bsph_1701, Bsph_3386, MetaCyc_GJEL_3371_MONOMER, MetaCyc_GJEL_4421_MONOMER, MetaCyc_GJEL_4422_MONOMER, Bsph_4690, MetaCyc_GJEL_4689_MONOMER, Bsph_4084, Bsph_2148, MetaCyc_GJEL_2175_MONOMER, Bsph_4711, Bsph_0634, MetaCyc_GJEL_663_MONOMER, Bsph_4146, Bsph_4196, Bsph_4572, Bsph_0900, Bsph_2923, Bsph_2924, Bsph_3536, Bsph_3537, Bsph_4131, Bsph_4132, Bsph_2794, Bsph_4052, Bsph_4053, Bsph_4054, MetaCyc_GJEL_2135_MONOMER, MetaCyc_GJEL_416_MONOMER

Subsystem: Pyruvate metabolism